One subsystem of SRR9221955.asm1 (Gibbons-Lab/2021_microbiome_course_data), a genome-scale metabolic model of an organism or community that the file does not name: 4 reactions and 5 genes.
The model file names no subsystems; reactions are grouped by the subsystem or pathway that their identifiers have in BiGG, VMH, KEGG or MetaCyc, so a group may be only a fragment of its pathway.

1. Dihydrodipicolinate reductase (NADH) reversible, EC 1.3.1.26
   2,3-Dihydrodipicolinate + H+ + NADH -> NAD+ + 2,3,4,5-Tetrahydrodipicolinate  (cytosol)
   Genes: k79_76_13

2. L-2,3,4,5-tetrahydrodipicolinate N2-acetyltransferase, EC 2.3.1.-, 2.3.1.89
   Acetyl-CoA + H2O + 2,3,4,5-Tetrahydrodipicolinate <-> CoA + N-Acetyl-L-2-amino-6-oxopimelate  (cytosol)
   Genes: k79_76_12

3. E N-acetyl-L,L-diaminopimelate aminotransferase, EC 2.6.1.-
   L-Glutamate + N-Acetyl-L-2-amino-6-oxopimelate <-> 2-Oxoglutarate + N6-Acetyl-LL-2,6-diaminoheptanedioate  (cytosol)
   Genes: k79_162_12

4. N-acetyl-L,L-diaminopimelate deacetylase, EC 3.5.1.47
   H2O + N6-Acetyl-LL-2,6-diaminoheptanedioate <-> LL-2,6-Diaminoheptanedioate + Acetate  (cytosol)
   Genes: k79_118_38 or k79_87_3

Subsystem: Lysine biosynthesis